S. cerevisiae genome-scale model (bheavner/yeast_models): Fatty acid degradation
Organism: Saccharomyces cerevisiae
46 reactions.

reaction | equation | compartment | EC | gene rule | PMID
Acyl-coenzyme A oxidase | trans-2-dodecaenoyl-CoA -> 3-hydroxylauroyl-CoA | cytoplasm | 1.3.3.6 | - | -
D-3-hydroxyacyl-CoA dehydrogenase | 3-hydroxylauroyl-CoA + NAD(+) -> 3-keto-dodecanoyl-CoA + NADH | cytoplasm | 1.1.1.- | - | -
3-ketoacyl-CoA thiolase, peroxisomal | 3-keto-dodecanoyl-CoA + CoA -> acetyl-CoA + decanoyl-CoA | cytoplasm | 2.3.1.16 | - | -
Acyl-coenzyme A oxidase | decanoyl-CoA + oxygen -> hydrogen peroxide + trans-delta2-decaenoyl-CoA | cytoplasm | 1.3.3.6 | - | -
Acyl-coenzyme A oxidase | trans-2-decaenoyl-CoA -> 3-hydroxydecanoyl-CoA | cytoplasm | 1.3.3.6 | - | -
D-3-hydroxyacyl-CoA dehydrogenase | 3-hydroxydecanoyl-CoA + NAD(+) -> 3-keto-decanoyl-CoA + NADH | cytoplasm | 1.1.1.- | - | -
3-ketoacyl-CoA thiolase, peroxisomal | 3-keto-decanoyl-CoA + CoA -> acetyl-CoA + octanoyl-CoA | cytoplasm | 2.3.1.16 | - | -
Acyl-coenzyme A oxidase | octanoyl-CoA + oxygen -> hydrogen peroxide + trans-delta2-octaenoyl-CoA | cytoplasm | 1.3.3.6 | - | -
Acyl-coenzyme A oxidase | trans-delta2-octaenoyl-CoA -> 3-hydroxyoctanoyl-CoA | cytoplasm | 1.3.3.6 | - | -
D-3-hydroxyacyl-CoA dehydrogenase | 3-hydroxyoctanoyl-CoA + NAD(+) -> 3-keto-octanoyl-CoA + NADH | cytoplasm | 1.1.1.- | - | -
3-ketoacyl-CoA thiolase, peroxisomal | 3-keto-octanoyl-CoA + CoA -> acetyl-CoA + hexanoyl-CoA | cytoplasm | 2.3.1.16 | - | -
Acyl-coenzyme A oxidase | hexanoyl-CoA + oxygen -> hydrogen peroxide + trans-delta2-hexaenoyl-CoA | cytoplasm | 1.3.3.6 | - | -
Acyl-coenzyme A oxidase | trans-delta2-hexaenoyl-CoA -> 3-hydroxyhexanoyl-CoA | cytoplasm | 1.3.3.6 | - | -
D-3-hydroxyacyl-CoA dehydrogenase | 3-hydroxyhexanoyl-CoA + NAD(+) -> 3-oxohexanoyl-CoA + NADH | cytoplasm | 1.1.1.- | - | -
3-ketoacyl-CoA thiolase, peroxisomal | 3-oxohexanoyl-CoA + CoA -> acetyl-CoA + butyryl-CoA | cytoplasm | 2.3.1.16 | - | -
Acyl-coenzyme A oxidase | butyryl-CoA + oxygen -> hydrogen peroxide + trans-delta2-butaenoyl-CoA | cytoplasm | 1.3.3.6 | - | -
Acyl-coenzyme A oxidase | trans-delta2-butaenoyl-CoA -> 3-hydroxybutanoyl-CoA | cytoplasm | 1.3.3.6 | - | -
D-3-hydroxyacyl-CoA dehydrogenase | 3-hydroxybutanoyl-CoA + NAD(+) -> 3-keto-butanoyl-CoA + NADH | cytoplasm | 1.1.1.- | - | -
3-ketoacyl-CoA thiolase, peroxisomal | 3-keto-butanoyl-CoA + CoA -> 2 acetyl-CoA | cytoplasm | 2.3.1.16 | - | -
Acyl-coenzyme A oxidase | octadecanoyl-CoA + oxygen -> hydrogen peroxide + trans-2-C18-CoA | cytoplasm | 1.3.3.6 | - | -
Acyl-coenzyme A oxidase | trans-2-C18-CoA -> 3-hydroxy-C18-CoA | cytoplasm | 1.3.3.6 | - | -
D-3-hydroxyacyl-CoA dehydrogenase | 3-hydroxy-C18-CoA + NAD(+) -> 3-keto-C18-CoA + NADH | cytoplasm | 1.1.1.- | - | -
3-ketoacyl-CoA thiolase, peroxisomal | 3-keto-C18-CoA + CoA -> acetyl-CoA + palmitoyl-CoA | cytoplasm | 2.3.1.16 | - | -
Acyl-coenzyme A oxidase | palmitoyl-CoA + oxygen -> hydrogen peroxide + trans-2-C16-CoA | cytoplasm | 1.3.3.6 | - | -
Acyl-coenzyme A oxidase | trans-2-C16-CoA -> 3-hydroxy-C16-CoA | cytoplasm | 1.3.3.6 | - | -
D-3-hydroxyacyl-CoA dehydrogenase | 3-hydroxy-C16-CoA + NAD(+) -> 3-keto-C16-CoA + NADH | cytoplasm | 1.1.1.- | - | -
3-ketoacyl-CoA thiolase, peroxisomal | 3-keto-C16-CoA + CoA -> acetyl-CoA + myristoyl-CoA | cytoplasm | 2.3.1.16 | - | -
Acyl-coenzyme A oxidase | oxygen + myristoyl-CoA -> hydrogen peroxide + trans-2-C14-CoA | cytoplasm | 1.3.3.6 | - | -
Acyl-coenzyme A oxidase | trans-2-C14-CoA -> 3-hydroxy-C14-CoA | cytoplasm | 1.3.3.6 | - | -
D-3-hydroxyacyl-CoA dehydrogenase | 3-hydroxy-C14-CoA + NAD(+) -> 3-keto-C14-CoA + NADH | cytoplasm | 1.1.1.- | - | -
3-ketoacyl-CoA thiolase, peroxisomal | 3-keto-C14-CoA + CoA -> acetyl-CoA + lauroyl-CoA | cytoplasm | 2.3.1.16 | - | -
Acyl-coenzyme A oxidase | lauroyl-CoA + oxygen -> hydrogen peroxide + trans-delta2-dodecaenoyl-CoA | cytoplasm | 1.3.3.6 | - | -
Acyl-coenzyme A oxidase | octadecanoyl-9-ene-CoA + oxygen -> hydrogen peroxide + trans-2-C181-CoA | cytoplasm | 1.3.3.6 | - | -
Peroxisomal 2,4-dienoyl-CoA reductase SPS19 | trans-2-C181-CoA -> trans-3-C18-CoA | cytoplasm | 1.3.1.34 | - | -
3,2-trans-enoyl-CoA isomerase | trans-3-C18-CoA -> trans-2-C18-CoA | cytoplasm | 5.3.3.8 | - | -
Acyl-coenzyme A oxidase | oxygen + tetradecanoyl-9-ene-CoA -> hydrogen peroxide + trans-2-C141-CoA | cytoplasm | 1.3.3.6 | - | -
Peroxisomal 2,4-dienoyl-CoA reductase SPS19 | trans-2-C141-CoA -> trans-3-C14-CoA | cytoplasm | 1.3.1.34 | - | -
3,2-trans-enoyl-CoA isomerase | trans-3-C14-CoA -> trans-2-C14-CoA | cytoplasm | 5.3.3.8 | - | -
Acyl-coenzyme A oxidase | free fatty acids diene even-CoA + oxygen -> hydrogen peroxide + trans-3-5-diene-CoA | cytoplasm | 1.3.3.6 | - | -
Acyl-coenzyme A oxidase | hexadecanoyl-9-ene-CoA + oxygen -> hydrogen peroxide + trans-2-C161-CoA | cytoplasm | 1.3.3.6 | - | -
Peroxisomal 2,4-dienoyl-CoA reductase SPS19 | trans-2-C161-CoA -> trans-3-C16-CoA | cytoplasm | 1.3.1.34 | - | -
3,2-trans-enoyl-CoA isomerase | trans-3-C16-CoA -> trans-2-C16-CoA | cytoplasm | 5.3.3.8 | - | -
Peroxisomal 2,4-dienoyl-CoA reductase SPS19 | trans-2-4-diene-CoA -> trans-3-C16-CoA | cytoplasm | 1.3.1.34 | - | -
Peroxisomal 2,4-dienoyl-CoA reductase SPS19 | trans-2-4-diene-CoA -> trans-3-C18-CoA | cytoplasm | 1.3.1.34 | - | -
Peroxisomal 2,4-dienoyl-CoA reductase SPS19 | trans-2-4-diene-CoA -> trans-3-C14-CoA | cytoplasm | 1.3.1.34 | - | -
Peroxisomal acyl-coenzyme A thioester hydrolase 1 | acyl CoAs -> acyl acids + CoA | cytoplasm | 3.1.2.2 | - | -